SRR9206423.asm1 (Gibbons-Lab/2021_microbiome_course_data): TCA cycle
Organism: an organism or community that the file does not name
5 reactions and 9 genes.
The model file names no subsystems; reactions are grouped by the subsystem or pathway that their identifiers have in BiGG, VMH, KEGG or MetaCyc, so a group may be only a fragment of its pathway.

reaction | equation | compartment | EC | gene rule | PMID
FRD5 | Fumarate + Menaquinol 6 → Menaquinone 6 + Succinate | cytosol | 1.3.99.1 | - | -
OOR3r: 2-oxoglutarate synthase (rev) | 2-Oxoglutarate + CoA + Oxidized ferredoxin → H+ + CO2 + Reduced ferredoxin + Succinyl-CoA | cytosol | 1.2.7.3 | k141_129_78 and k141_129_79 | -
PC: Pyruvate carboxylase | ATP + Bicarbonate + Pyruvate → ADP + H+ + Oxaloacetate + Phosphate | cytosol | 6.4.1.1 | k141_102_23 or k141_102_24 or k141_43_62 or k141_89_29 or (k141_102_23 and k141_89_29) | -
PDHcr: Pyruvate dehydrogenase (dihydrolipoamide dehydrogenase) reversible | Dihydrolipoamide + NAD+ → H+ + Lipoamide + NADH | cytosol | 1.8.1.4 | k141_27_27 or k141_69_31 or k141_72_72 | -
AKGDa: Oxoglutarate dehydrogenase (lipoamide) | 2-Oxoglutarate + H+ + Lipoamide ⇌ CO2 + S Succinyldihydrolipoamide | cytosol | 1.2.4.2 | - | -

Genes: k141_129_78, k141_129_79, k141_102_23, k141_102_24, k141_43_62, k141_89_29, k141_27_27, k141_69_31, k141_72_72